Transport reactions in Homo sapiens (part 15 of 20)
Subsystem of blankName (saracardoso/Metabolic_Models), a genome-scale metabolic model of Homo sapiens. It holds 4034 reactions and 586 genes.

- H+ [extracellular] + Glutamyl-Threonine [extracellular] => H+ [cytosol] + Glutamyl-Threonine [cytosol]. Transport of GluThr, Extracellular, encoded by SLC15A1 or SLC15A2. Closed in the default model.
- H+ [extracellular] + Glutamyl-Threonyl-Lysine [extracellular] => H+ [cytosol] + Glutamyl-Threonyl-Lysine [cytosol]. Transport of GluThrLys, Extracellular, encoded by SLC15A1 or SLC15A2. Closed in the default model.
- H+ [extracellular] + Glutamyl-Tryptophanyl-Alanine [extracellular] => H+ [cytosol] + Glutamyl-Tryptophanyl-Alanine [cytosol]. Transport of GluTrpAla, Extracellular, encoded by SLC15A1 or SLC15A2. Closed in the default model.
- H+ [extracellular] + Glycyl-Histidyl-Asparagine [extracellular] => H+ [cytosol] + Glycyl-Histidyl-Asparagine [cytosol]. Transport of GlyHisAsn, Extracellular, encoded by SLC15A1 or SLC15A2. Closed in the default model.
- H+ [extracellular] + Glycyl-Histidyl-Lysine [extracellular] => H+ [cytosol] + Glycyl-Histidyl-Lysine [cytosol]. Transport of GlyHisLys, Extracellular, encoded by SLC15A1 or SLC15A2. Closed in the default model.
- H+ [extracellular] + Glycyl-Lysyl-Cysteine [extracellular] => H+ [cytosol] + Glycyl-Lysyl-Cysteine [cytosol]. Transport of GlyLysCys, Extracellular, encoded by SLC15A1 or SLC15A2. Closed in the default model.
- H+ [extracellular] + Glycyl-Lysyl-Phenylalanine [extracellular] => H+ [cytosol] + Glycyl-Lysyl-Phenylalanine [cytosol]. Transport of GlyLysPhe, Extracellular, encoded by SLC15A1 or SLC15A2. Closed in the default model.
- H+ [extracellular] + Glycyl-Tyrosyl-Lysine [extracellular] => H+ [cytosol] + Glycyl-Tyrosyl-Lysine [cytosol]. Transport of GlytyrLys, Extracellular, encoded by SLC15A1 or SLC15A2. Closed in the default model.
- H+ [extracellular] + Glycyl-Valyl-Histidine [extracellular] => H+ [cytosol] + Glycyl-Valyl-Histidine [cytosol]. Transport of GlyValHis, Extracellular, encoded by SLC15A1 or SLC15A2. Closed in the default model.
- H+ [extracellular] + Histidyl-Arginyl-Cysteine [extracellular] => H+ [cytosol] + Histidyl-Arginyl-Cysteine [cytosol]. Transport of HisArgCys, Extracellular, encoded by SLC15A1 or SLC15A2. Closed in the default model.
- H+ [extracellular] + Histidyl-Arginyl-Serine [extracellular] => H+ [cytosol] + Histidyl-Arginyl-Serine [cytosol]. Transport of HisArgSer, Extracellular, encoded by SLC15A1 or SLC15A2. Closed in the default model.
- H+ [extracellular] + Histidyl-Aspartate [extracellular] => H+ [cytosol] + Histidyl-Aspartate [cytosol]. Transport of HisAsp, Extracellular, encoded by SLC15A1 or SLC15A2. Closed in the default model.
- H+ [extracellular] + Histidyl-Cystyl-Cysteine [extracellular] => H+ [cytosol] + Histidyl-Cystyl-Cysteine [cytosol]. Transport of HisCysCys, Extracellular, encoded by SLC15A1 or SLC15A2. Closed in the default model.
- H+ [extracellular] + Histidyl-Glutaminyl-Alanine [extracellular] => H+ [cytosol] + Histidyl-Glutaminyl-Alanine [cytosol]. Transport of HisGlnAla, Extracellular, encoded by SLC15A1 or SLC15A2. Closed in the default model.
- H+ [extracellular] + Histidyl-Glutamate [extracellular] => H+ [cytosol] + Histidyl-Glutamate [cytosol]. Transport of HisGlu, Extracellular, encoded by SLC15A1 or SLC15A2. Closed in the default model.
- H+ [extracellular] + Histidyl-Glutamyl-Glutamine [extracellular] => H+ [cytosol] + Histidyl-Glutamyl-Glutamine [cytosol]. Transport of HisGluGln, Extracellular, encoded by SLC15A1 or SLC15A2. Closed in the default model.
- H+ [extracellular] + Histidyl-Lysyl-Lysine [extracellular] => H+ [cytosol] + Histidyl-Lysyl-Lysine [cytosol]. Transport of HisGlyLys, Extracellular, encoded by SLC15A1 or SLC15A2. Closed in the default model.
- H+ [extracellular] + Histidyl-Histidyl-Lysine [extracellular] => H+ [cytosol] + Histidyl-Histidyl-Lysine [cytosol]. Transport of HisHisLys, Extracellular, encoded by SLC15A1 or SLC15A2. Closed in the default model.
- H+ [extracellular] + Histidyl-Lysyl-Alanine [extracellular] => H+ [cytosol] + Histidyl-Lysyl-Alanine [cytosol]. Transport of HisLysAla, Extracellular, encoded by SLC15A1 or SLC15A2. Closed in the default model.
- H+ [extracellular] + Histidyl-Lysyl-Glutamate [extracellular] => H+ [cytosol] + Histidyl-Lysyl-Glutamate [cytosol]. Transport of HisLysGlu, Extracellular, encoded by SLC15A1 or SLC15A2. Closed in the default model.
- H+ [extracellular] + Histidyl-Lysyl-Isoleucine [extracellular] => H+ [cytosol] + Histidyl-Lysyl-Isoleucine [cytosol]. Transport of HisLysIle, Extracellular, encoded by SLC15A1 or SLC15A2. Closed in the default model.
- H+ [extracellular] + Histidyl-Lysyl-Threonine [extracellular] => H+ [cytosol] + Histidyl-Lysyl-Threonine [cytosol]. Transport of HisLysThr, Extracellular, encoded by SLC15A1 or SLC15A2. Closed in the default model.
- H+ [extracellular] + Histidyl-Lysyl-Valine [extracellular] => H+ [cytosol] + Histidyl-Lysyl-Valine [cytosol]. Transport of HisLysVal, Extracellular, encoded by SLC15A1 or SLC15A2. Closed in the default model.
- H+ [extracellular] + Histidyl-Methionine [extracellular] => H+ [cytosol] + Histidyl-Methionine [cytosol]. Transport of HisMet, Extracellular, encoded by SLC15A1 or SLC15A2. Closed in the default model.
- H+ [extracellular] + Histidyl-Methionyl-Glutamine [extracellular] => H+ [cytosol] + Histidyl-Methionyl-Glutamine [cytosol]. Transport of HisMetGln, Extracellular, encoded by SLC15A1 or SLC15A2. Closed in the default model.
- H+ [extracellular] + Histidyl-Phenylalanyl-Arginine [extracellular] => H+ [cytosol] + Histidyl-Phenylalanyl-Arginine [cytosol]. Transport of HisPheArg, Extracellular, encoded by SLC15A1 or SLC15A2. Closed in the default model.
- H+ [extracellular] + Histidyl-Prolyl-Lysine [extracellular] => H+ [cytosol] + Histidyl-Prolyl-Lysine [cytosol]. Transport of HisProLys, Extracellular, encoded by SLC15A1 or SLC15A2. Closed in the default model.
- H+ [extracellular] + Histidyl-Tryptophanyl-Histidine [extracellular] => H+ [cytosol] + Histidyl-Tryptophanyl-Histidine [cytosol]. Transport of HisTrpHis, Extracellular, encoded by SLC15A1 or SLC15A2. Closed in the default model.
- H+ [extracellular] + Isoleucyl-Arginyl-Isoleucine [extracellular] => H+ [cytosol] + Isoleucyl-Arginyl-Isoleucine [cytosol]. Transport of IleArgIle, Extracellular, encoded by SLC15A1 or SLC15A2. Closed in the default model.
- H+ [extracellular] + Isoleucyl-Asparaginyl-Histidine [extracellular] => H+ [cytosol] + Isoleucyl-Asparaginyl-Histidine [cytosol]. Transport of IleAsnHis, Extracellular, encoded by SLC15A1 or SLC15A2. Closed in the default model.
- H+ [extracellular] + Isolecyl-Aspartate [extracellular] => H+ [cytosol] + Isolecyl-Aspartate [cytosol]. Transport of IleAsp, Extracellular, encoded by SLC15A1 or SLC15A2. Closed in the default model.
- H+ [extracellular] + Isolecyl-Glutaminyl-Glutamate [extracellular] => H+ [cytosol] + Isolecyl-Glutaminyl-Glutamate [cytosol]. Transport of IleGlnGlu, Extracellular, encoded by SLC15A1 or SLC15A2. Closed in the default model.
- H+ [extracellular] + Isolecyl-Glycyl-Arginine [extracellular] => H+ [cytosol] + Isolecyl-Glycyl-Arginine [cytosol]. Transport of IleGlyArg, Extracellular, encoded by SLC15A1 or SLC15A2. Closed in the default model.
- H+ [extracellular] + Isolecyl-Prolyl-Lysine [extracellular] => H+ [cytosol] + Isolecyl-Prolyl-Lysine [cytosol]. Transport of IleProLys, Extracellular, encoded by SLC15A1 or SLC15A2. Closed in the default model.
- H+ [extracellular] + Isolecyl-Seryl-Arginine [extracellular] => H+ [cytosol] + Isolecyl-Seryl-Arginine [cytosol]. Transport of IleSerArg, Extracellular, encoded by SLC15A1 or SLC15A2. Closed in the default model.
- H+ [extracellular] + Isolecyl-Tryptophanyl-Tyrosine [extracellular] => H+ [cytosol] + Isolecyl-Tryptophanyl-Tyrosine [cytosol]. Transport of IleTrptyr, Extracellular, encoded by SLC15A1 or SLC15A2. Closed in the default model.
- H+ [extracellular] + Leucyl-Alanyl-Arginine [extracellular] => H+ [cytosol] + Leucyl-Alanyl-Arginine [cytosol]. Transport of LeuAlaArg, Extracellular, encoded by SLC15A1 or SLC15A2. Closed in the default model.
- H+ [extracellular] + Leucyl-Asparaginyl-Aspartate [extracellular] => H+ [cytosol] + Leucyl-Asparaginyl-Aspartate [cytosol]. Transport of LeuAsnAsp, Extracellular, encoded by SLC15A1 or SLC15A2. Closed in the default model.
- H+ [extracellular] + Leucyl-Aspartyl-Lysine [extracellular] => H+ [cytosol] + Leucyl-Aspartyl-Lysine [cytosol]. Transport of LeuAspLys, Extracellular, encoded by SLC15A1 or SLC15A2. Closed in the default model.
- H+ [extracellular] + Leucyl-Leucyl-Tryptophan [extracellular] => H+ [cytosol] + Leucyl-Leucyl-Tryptophan [cytosol]. Transport of LeuLeuTrp, Extracellular, encoded by SLC15A1 or SLC15A2. Closed in the default model.
- H+ [extracellular] + Leucyl-Proline [extracellular] => H+ [cytosol] + Leucyl-Proline [cytosol]. Transport of LeuPro, Extracellular, encoded by SLC15A1 or SLC15A2. Closed in the default model.
- H+ [extracellular] + Leucyl-Prolyl-Arginine [extracellular] => H+ [cytosol] + Leucyl-Prolyl-Arginine [cytosol]. Transport of LeuProArg, Extracellular, encoded by SLC15A1 or SLC15A2. Closed in the default model.
- H+ [extracellular] + Leucyl-Seryl-Tryptophan [extracellular] => H+ [cytosol] + Leucyl-Seryl-Tryptophan [cytosol]. Transport of LeuSerTrp, Extracellular, encoded by SLC15A1 or SLC15A2. Closed in the default model.
- H+ [extracellular] + Leucyl-Tryptophan [extracellular] => H+ [cytosol] + Leucyl-Tryptophan [cytosol]. Transport of LeuTrp, Extracellular, encoded by SLC15A1 or SLC15A2. Closed in the default model.
- H+ [extracellular] + Leucyl-Tryptophanyl-Arginine [extracellular] => H+ [cytosol] + Leucyl-Tryptophanyl-Arginine [cytosol]. Transport of LeuTrpArg, Extracellular, encoded by SLC15A1 or SLC15A2. Closed in the default model.
- H+ [extracellular] + Leucyl-Tyrosyl-Tyrosine [extracellular] => H+ [cytosol] + Leucyl-Tyrosyl-Tyrosine [cytosol]. Transport of Leutyrtyr, Extracellular, encoded by SLC15A1 or SLC15A2. Closed in the default model.
- H+ [extracellular] + Leucyl-Valine [extracellular] => H+ [cytosol] + Leucyl-Valine [cytosol]. Transport of LeuVal, Extracellular, encoded by SLC15A1 or SLC15A2. Closed in the default model.
- H+ [extracellular] + Lysyl-Arginyl-Leucine [extracellular] => H+ [cytosol] + Lysyl-Arginyl-Leucine [cytosol]. Transport of LysArgLeu, Extracellular, encoded by SLC15A1 or SLC15A2. Closed in the default model.
- H+ [extracellular] + Lysyl-Cysteinyl-Histidine [extracellular] => H+ [cytosol] + Lysyl-Cysteinyl-Histidine [cytosol]. Transport of LysCysHis, Extracellular, encoded by SLC15A1 or SLC15A2. Closed in the default model.
- H+ [extracellular] + Lysyl-Glutaminyl-Phenylalanine [extracellular] => H+ [cytosol] + Lysyl-Glutaminyl-Phenylalanine [cytosol]. Transport of LysGlnPhe, Extracellular, encoded by SLC15A1 or SLC15A2. Closed in the default model.
- H+ [extracellular] + Lysyl-Glutamyl-Glutamate [extracellular] => H+ [cytosol] + Lysyl-Glutamyl-Glutamate [cytosol]. Transport of LysGluGlu, Extracellular, encoded by SLC15A1 or SLC15A2. Closed in the default model.
- H+ [extracellular] + Lysyl-Lysyl-Lysine [extracellular] => H+ [cytosol] + Lysyl-Lysyl-Lysine [cytosol]. Transport of LysLysLys, Extracellular, encoded by SLC15A1 or SLC15A2. Closed in the default model.
- H+ [extracellular] + Lysyl-Phenylalanyl-Isoleucine [extracellular] => H+ [cytosol] + Lysyl-Phenylalanyl-Isoleucine [cytosol]. Transport of LysPheIle, Extracellular, encoded by SLC15A1 or SLC15A2. Closed in the default model.
- H+ [extracellular] + Lysyl-Tryptophanyl-Arginine [extracellular] => H+ [cytosol] + Lysyl-Tryptophanyl-Arginine [cytosol]. Transport of LysTrpArg, Extracellular, encoded by SLC15A1 or SLC15A2. Closed in the default model.
- H+ [extracellular] + Lysyl-Tyrosyl-Isoleucine [extracellular] => H+ [cytosol] + Lysyl-Tyrosyl-Isoleucine [cytosol]. Transport of LystyrIle, Extracellular, encoded by SLC15A1 or SLC15A2. Closed in the default model.
- H+ [extracellular] + Lysyl-Valyl-Phenylalanine [extracellular] => H+ [cytosol] + Lysyl-Valyl-Phenylalanine [cytosol]. Transport of LysValPhe, Extracellular, encoded by SLC15A1 or SLC15A2. Closed in the default model.
- H+ [extracellular] + Lysyl-Valyl-Tryptophan [extracellular] => H+ [cytosol] + Lysyl-Valyl-Tryptophan [cytosol]. Transport of LysValTrp, Extracellular, encoded by SLC15A1 or SLC15A2. Closed in the default model.
- H+ [extracellular] + Methionyl-Arginyl-Leucine [extracellular] => H+ [cytosol] + Methionyl-Arginyl-Leucine [cytosol]. Transport of MetArgLeu, Extracellular, encoded by SLC15A1 or SLC15A2. Closed in the default model.
- H+ [extracellular] + Methionyl-Asparaginyl-Tyrosine [extracellular] => H+ [cytosol] + Methionyl-Asparaginyl-Tyrosine [cytosol]. Transport of MetAsntyr, Extracellular, encoded by SLC15A1 or SLC15A2. Closed in the default model.
- H+ [extracellular] + Methionyl-Glutaminyl-Tyrosine [extracellular] => H+ [cytosol] + Methionyl-Glutaminyl-Tyrosine [cytosol]. Transport of MetGlntyr, Extracellular, encoded by SLC15A1 or SLC15A2. Closed in the default model.
- H+ [extracellular] + Methionyl-Glycyl-Arginine [extracellular] => H+ [cytosol] + Methionyl-Glycyl-Arginine [cytosol]. Transport of MetGlyArg, Extracellular, encoded by SLC15A1 or SLC15A2. Closed in the default model.
- H+ [extracellular] + Methionyl-Histidyl-Lysine [extracellular] => H+ [cytosol] + Methionyl-Histidyl-Lysine [cytosol]. Transport of MetHisLys, Extracellular, encoded by SLC15A1 or SLC15A2. Closed in the default model.
- H+ [extracellular] + Methionyl-Methionyl-Isoleucine [extracellular] => H+ [cytosol] + Methionyl-Methionyl-Isoleucine [cytosol]. Transport of MetMetIle, Extracellular, encoded by SLC15A1 or SLC15A2. Closed in the default model.
- H+ [extracellular] + Methionyl-Phenylalanyl-Arginine [extracellular] => H+ [cytosol] + Methionyl-Phenylalanyl-Arginine [cytosol]. Transport of MetPheArg, Extracellular, encoded by SLC15A1 or SLC15A2. Closed in the default model.
- H+ [extracellular] + Methionyl-Tryptophanyl-Phenylalanine [extracellular] => H+ [cytosol] + Methionyl-Tryptophanyl-Phenylalanine [cytosol]. Transport of MetTrpPhe, Extracellular, encoded by SLC15A1 or SLC15A2. Closed in the default model.
- H+ [extracellular] + Phenylalanyl-Asparaginyl-Methionine [extracellular] => H+ [cytosol] + Phenylalanyl-Asparaginyl-Methionine [cytosol]. Transport of PheAsnMet, Extracellular, encoded by SLC15A1 or SLC15A2. Closed in the default model.
- H+ [extracellular] + Phenylalanyl-Aspartate [extracellular] => H+ [cytosol] + Phenylalanyl-Aspartate [cytosol]. Transport of PheAsp, Extracellular, encoded by SLC15A1 or SLC15A2. Closed in the default model.
- H+ [extracellular] + Phenylalanyl-Glutaminyl-Phenylalanine [extracellular] => H+ [cytosol] + Phenylalanyl-Glutaminyl-Phenylalanine [cytosol]. Transport of PheGlnPhe, Extracellular, encoded by SLC15A1 or SLC15A2. Closed in the default model.
- H+ [extracellular] + Phenylalanyl-Leucine [extracellular] => H+ [cytosol] + Phenylalanyl-Leucine [cytosol]. Transport of PheLeu, Extracellular, encoded by SLC15A1 or SLC15A2. Closed in the default model.
- H+ [extracellular] + Phenylalanyl-Leucyl-Aspartate [extracellular] => H+ [cytosol] + Phenylalanyl-Leucyl-Aspartate [cytosol]. Transport of PheLeuAsp, Extracellular, encoded by SLC15A1 or SLC15A2. Closed in the default model.
- H+ [extracellular] + Phenylalanyl-Leucyl-Histidine [extracellular] => H+ [cytosol] + Phenylalanyl-Leucyl-Histidine [cytosol]. Transport of PheLeuHis, Extracellular, encoded by SLC15A1 or SLC15A2. Closed in the default model.
- H+ [extracellular] + Phenylalanyl-Lysyl-Alanine [extracellular] => H+ [cytosol] + Phenylalanyl-Lysyl-Alanine [cytosol]. Transport of PheLysAla, Extracellular, encoded by SLC15A1 or SLC15A2. Closed in the default model.
- H+ [extracellular] + Phenylalanyl-Lysyl-Proline [extracellular] => H+ [cytosol] + Phenylalanyl-Lysyl-Proline [cytosol]. Transport of PheLysPro, Extracellular, encoded by SLC15A1 or SLC15A2. Closed in the default model.
- H+ [extracellular] + Phenylalanyl-Phenylalanine [extracellular] => H+ [cytosol] + Phenylalanyl-Phenylalanine [cytosol]. Transport of PhePhe, Extracellular, encoded by SLC15A1 or SLC15A2. Closed in the default model.
- H+ [extracellular] + Phenylalanyl-Phenylalaninyl-Asparagine [extracellular] => H+ [cytosol] + Phenylalanyl-Phenylalaninyl-Asparagine [cytosol]. Transport of PhePheAsn, Extracellular, encoded by SLC15A1 or SLC15A2. Closed in the default model.
- H+ [extracellular] + Phenylalanyl-Phenylalaninyl-Threonine [extracellular] => H+ [cytosol] + Phenylalanyl-Phenylalaninyl-Threonine [cytosol]. Transport of PhePheThr, Extracellular, encoded by SLC15A1 or SLC15A2. Closed in the default model.
- H+ [extracellular] + Phenylalanyl-Prolyl-Arginine [extracellular] => H+ [cytosol] + Phenylalanyl-Prolyl-Arginine [cytosol]. Transport of PheProArg, Extracellular, encoded by SLC15A1 or SLC15A2. Closed in the default model.
- H+ [extracellular] + Phenylalanyl-Seryl-Tryptophan [extracellular] => H+ [cytosol] + Phenylalanyl-Seryl-Tryptophan [cytosol]. Transport of PheSerTrp, Extracellular, encoded by SLC15A1 or SLC15A2. Closed in the default model.
- H+ [extracellular] + Phenylalanyl-Threonyl-Lysine [extracellular] => H+ [cytosol] + Phenylalanyl-Threonyl-Lysine [cytosol]. Transport of PheThrLys, Extracellular, encoded by SLC15A1 or SLC15A2. Closed in the default model.
- H+ [extracellular] + Phenylalanyl-Tryptophanyl-Leucine [extracellular] => H+ [cytosol] + Phenylalanyl-Tryptophanyl-Leucine [cytosol]. Transport of PheTrpLeu, Extracellular, encoded by SLC15A1 or SLC15A2. Closed in the default model.
- H+ [extracellular] + Phenylalanyl-Tyrosine [extracellular] => H+ [cytosol] + Phenylalanyl-Tyrosine [cytosol]. Transport of Phetyr, Extracellular, encoded by SLC15A1 or SLC15A2. Closed in the default model.
- H+ [extracellular] + Phenylalanyl-Tyrosinyl-Glutamine [extracellular] => H+ [cytosol] + Phenylalanyl-Tyrosinyl-Glutamine [cytosol]. Transport of PhetyrGln, Extracellular, encoded by SLC15A1 or SLC15A2. Closed in the default model.
- H+ [extracellular] + Phenylalanyl-Tyrosinyl-Lysine [extracellular] => H+ [cytosol] + Phenylalanyl-Tyrosinyl-Lysine [cytosol]. Transport of PhetyrLys, Extracellular, encoded by SLC15A1 or SLC15A2. Closed in the default model.
- H+ [extracellular] + Prolyl-Arginyl-Aspartate [extracellular] => H+ [cytosol] + Prolyl-Arginyl-Aspartate [cytosol]. Transport of ProArgAsp, Extracellular, encoded by SLC15A1 or SLC15A2. Closed in the default model.
- H+ [extracellular] + Prolyl-Arginyl-Cysteine [extracellular] => H+ [cytosol] + Prolyl-Arginyl-Cysteine [cytosol]. Transport of ProArgCys, Extracellular, encoded by SLC15A1 or SLC15A2. Closed in the default model.
- H+ [extracellular] + Prolyl-Asparaginyl-Cysteine [extracellular] => H+ [cytosol] + Prolyl-Asparaginyl-Cysteine [cytosol]. Transport of ProAsnCys, Extracellular, encoded by SLC15A1 or SLC15A2. Closed in the default model.
- H+ [extracellular] + Prolyl-Cysteine [extracellular] => H+ [cytosol] + Prolyl-Cysteine [cytosol]. Transport of ProCys, Extracellular, encoded by SLC15A1 or SLC15A2. Closed in the default model.
- H+ [extracellular] + Prolyl-Glutaminyl-Proline [extracellular] => H+ [cytosol] + Prolyl-Glutaminyl-Proline [cytosol]. Transport of ProGlnPro, Extracellular, encoded by SLC15A1 or SLC15A2. Closed in the default model.
- H+ [extracellular] + Prolyl-Glutamatsyl-Lysine [extracellular] => H+ [cytosol] + Prolyl-Glutamatsyl-Lysine [cytosol]. Transport of ProGluLys, Extracellular, encoded by SLC15A1 or SLC15A2. Closed in the default model.
- H+ [extracellular] + Prolyl-Histidine [extracellular] => H+ [cytosol] + Prolyl-Histidine [cytosol]. Transport of ProHis, Extracellular, encoded by SLC15A1 or SLC15A2. Closed in the default model.
- H+ [extracellular] + Prolyl-Histidyl-Tyrosine [extracellular] => H+ [cytosol] + Prolyl-Histidyl-Tyrosine [cytosol]. Transport of ProHistyr, Extracellular, encoded by SLC15A1 or SLC15A2. Closed in the default model.
- H+ [extracellular] + Prolyl-Leucyl-Arginine [extracellular] => H+ [cytosol] + Prolyl-Leucyl-Arginine [cytosol]. Transport of ProLeuArg, Extracellular, encoded by SLC15A1 or SLC15A2. Closed in the default model.
- H+ [extracellular] + Prolyl-Lysyl-Proline [extracellular] => H+ [cytosol] + Prolyl-Lysyl-Proline [cytosol]. Transport of ProLysPro, Extracellular, encoded by SLC15A1 or SLC15A2. Closed in the default model.
- H+ [extracellular] + Prolyl-Phenylalanine [extracellular] => H+ [cytosol] + Prolyl-Phenylalanine [cytosol]. Transport of ProPhe, Extracellular, encoded by SLC15A1 or SLC15A2. Closed in the default model.
- H+ [extracellular] + Prolyl-Prolyl-Arginine [extracellular] => H+ [cytosol] + Prolyl-Prolyl-Arginine [cytosol]. Transport of ProProArg, Extracellular, encoded by SLC15A1 or SLC15A2. Closed in the default model.
- H+ [extracellular] + Prolyl-Prolyl-Proline [extracellular] => H+ [cytosol] + Prolyl-Prolyl-Proline [cytosol]. Transport of ProProPro, Extracellular, encoded by SLC15A1 or SLC15A2. Closed in the default model.
- H+ [extracellular] + Prolyl-Tryptophanyl-Lysine [extracellular] => H+ [cytosol] + Prolyl-Tryptophanyl-Lysine [cytosol]. Transport of ProTrpLys, Extracellular, encoded by SLC15A1 or SLC15A2. Closed in the default model.
- H+ [extracellular] + Prolyl-Tryptophanyl-Threonine [extracellular] => H+ [cytosol] + Prolyl-Tryptophanyl-Threonine [cytosol]. Transport of ProTrpThr, Extracellular, encoded by SLC15A1 or SLC15A2. Closed in the default model.
- H+ [extracellular] + Prolyl-Valyl-Glutamine [extracellular] => H+ [cytosol] + Prolyl-Valyl-Glutamine [cytosol]. Transport of ProValGln, Extracellular, encoded by SLC15A1 or SLC15A2. Closed in the default model.
- H+ [extracellular] + Seryl-Arginyl-Alanine [extracellular] => H+ [cytosol] + Seryl-Arginyl-Alanine [cytosol]. Transport of SerArgAla, Extracellular, encoded by SLC15A1 or SLC15A2. Closed in the default model.
- H+ [extracellular] + Seryl-Arginyl-Tryptophan [extracellular] => H+ [cytosol] + Seryl-Arginyl-Tryptophan [cytosol]. Transport of SerArgTrp, Extracellular, encoded by SLC15A1 or SLC15A2. Closed in the default model.
- H+ [extracellular] + Seryl-Cysteinyl-Arginine [extracellular] => H+ [cytosol] + Seryl-Cysteinyl-Arginine [cytosol]. Transport of SerCysArg, Extracellular, encoded by SLC15A1 or SLC15A2. Closed in the default model.
- H+ [extracellular] + Seryl-Glycyl-Glutamate [extracellular] => H+ [cytosol] + Seryl-Glycyl-Glutamate [cytosol]. Transport of SerGlyGlu, Extracellular, encoded by SLC15A1 or SLC15A2. Closed in the default model.
- H+ [extracellular] + Seryl-Lysyl-Histidine [extracellular] => H+ [cytosol] + Seryl-Lysyl-Histidine [cytosol]. Transport of SerLysHis, Extracellular, encoded by SLC15A1 or SLC15A2. Closed in the default model.
- H+ [extracellular] + Seryl-Phenylalanyl-Lysine [extracellular] => H+ [cytosol] + Seryl-Phenylalanyl-Lysine [cytosol]. Transport of SerPheLys, Extracellular, encoded by SLC15A1 or SLC15A2. Closed in the default model.
- H+ [extracellular] + Seryl-Tryptophanyl-Histidine [extracellular] => H+ [cytosol] + Seryl-Tryptophanyl-Histidine [cytosol]. Transport of SerTrpHis, Extracellular, encoded by SLC15A1 or SLC15A2. Closed in the default model.
- H+ [extracellular] + Threonyl-Arginyl-Tyrosine [extracellular] => H+ [cytosol] + Threonyl-Arginyl-Tyrosine [cytosol]. Transport of ThrArgtyr, Extracellular, encoded by SLC15A1 or SLC15A2. Closed in the default model.
- H+ [extracellular] + Threonyl-Asparaginyl-Tyrosine [extracellular] => H+ [cytosol] + Threonyl-Asparaginyl-Tyrosine [cytosol]. Transport of ThrAsntyr, Extracellular, encoded by SLC15A1 or SLC15A2. Closed in the default model.
- H+ [extracellular] + Threonyl-Glutaminyl-Glutamate [extracellular] => H+ [cytosol] + Threonyl-Glutaminyl-Glutamate [cytosol]. Transport of ThrGlnGlu, Extracellular, encoded by SLC15A1 or SLC15A2. Closed in the default model.
- H+ [extracellular] + Threonyl-Glutaminyl-Tyrosine [extracellular] => H+ [cytosol] + Threonyl-Glutaminyl-Tyrosine [cytosol]. Transport of ThrGlntyr, Extracellular, encoded by SLC15A1 or SLC15A2. Closed in the default model.
- H+ [extracellular] + Threonyl-Histidinyl-Histidine [extracellular] => H+ [cytosol] + Threonyl-Histidinyl-Histidine [cytosol]. Transport of ThrHisHis, Extracellular, encoded by SLC15A1 or SLC15A2. Closed in the default model.
- H+ [extracellular] + Threonyl-Isoleucyl-Arginine [extracellular] => H+ [cytosol] + Threonyl-Isoleucyl-Arginine [cytosol]. Transport of ThrIleArg, Extracellular, encoded by SLC15A1 or SLC15A2. Closed in the default model.
- H+ [extracellular] + Threonyl-Methionyl-Arginine [extracellular] => H+ [cytosol] + Threonyl-Methionyl-Arginine [cytosol]. Transport of ThrMetArg, Extracellular, encoded by SLC15A1 or SLC15A2. Closed in the default model.
- H+ [extracellular] + Threonyl-Phenylalanyl-Arginine [extracellular] => H+ [cytosol] + Threonyl-Phenylalanyl-Arginine [cytosol]. Transport of ThrPheArg, Extracellular, encoded by SLC15A1 or SLC15A2. Closed in the default model.
- H+ [extracellular] + Threonyl-Seryl-Arginine [extracellular] => H+ [cytosol] + Threonyl-Seryl-Arginine [cytosol]. Transport of ThrSerArg, Extracellular, encoded by SLC15A1 or SLC15A2. Closed in the default model.
- H+ [extracellular] + Threonyl-Threonyl-Arginine [extracellular] => H+ [cytosol] + Threonyl-Threonyl-Arginine [cytosol]. Transport of ThrThrArg, Extracellular, encoded by SLC15A1 or SLC15A2. Closed in the default model.
- H+ [extracellular] + Threonyl-Tyrosyl-Methionine [extracellular] => H+ [cytosol] + Threonyl-Tyrosyl-Methionine [cytosol]. Transport of ThrtyrMet, Extracellular, encoded by SLC15A1 or SLC15A2. Closed in the default model.
- H+ [extracellular] + Tryptophanyl-Alanyl-Proline [extracellular] => H+ [cytosol] + Tryptophanyl-Alanyl-Proline [cytosol]. Transport of TrpAlaPro, Extracellular, encoded by SLC15A1 or SLC15A2. Closed in the default model.
- H+ [extracellular] + Tryptophanyl-Arginyl-Alanine [extracellular] => H+ [cytosol] + Tryptophanyl-Arginyl-Alanine [cytosol]. Transport of TrpArgAla, Extracellular, encoded by SLC15A1 or SLC15A2. Closed in the default model.
- H+ [extracellular] + Tryptophanyl-Aspartyl-Aspartate [extracellular] => H+ [cytosol] + Tryptophanyl-Aspartyl-Aspartate [cytosol]. Transport of TrpAspAsp, Extracellular, encoded by SLC15A1 or SLC15A2. Closed in the default model.
- H+ [extracellular] + Tryptophanyl-Glutaminyl-Glutamine [extracellular] => H+ [cytosol] + Tryptophanyl-Glutaminyl-Glutamine [cytosol]. Transport of TrpGlnGln, Extracellular, encoded by SLC15A1 or SLC15A2. Closed in the default model.
- H+ [extracellular] + Tryptophanyl-Glutamyl-Glycine [extracellular] => H+ [cytosol] + Tryptophanyl-Glutamyl-Glycine [cytosol]. Transport of TrpGluGly, Extracellular, encoded by SLC15A1 or SLC15A2. Closed in the default model.
- H+ [extracellular] + Tryptophanyl-Glutamyl-Leucine [extracellular] => H+ [cytosol] + Tryptophanyl-Glutamyl-Leucine [cytosol]. Transport of TrpGluLeu, Extracellular, encoded by SLC15A1 or SLC15A2. Closed in the default model.
- H+ [extracellular] + Tryptophanyl-Glutamyl-Proline [extracellular] => H+ [cytosol] + Tryptophanyl-Glutamyl-Proline [cytosol]. Transport of TrpGluPro, Extracellular, encoded by SLC15A1 or SLC15A2. Closed in the default model.
- H+ [extracellular] + Tryptophanyl-Glutamyl-Tyrosine [extracellular] => H+ [cytosol] + Tryptophanyl-Glutamyl-Tyrosine [cytosol]. Transport of TrpGlutyr, Extracellular, encoded by SLC15A1 or SLC15A2. Closed in the default model.
- H+ [extracellular] + Tryptophanyl-Glycyl-Leucine [extracellular] => H+ [cytosol] + Tryptophanyl-Glycyl-Leucine [cytosol]. Transport of TrpGlyLeu, Extracellular, encoded by SLC15A1 or SLC15A2. Closed in the default model.
- H+ [extracellular] + Tryptophanyl-Glycyl-Phenylalanine [extracellular] => H+ [cytosol] + Tryptophanyl-Glycyl-Phenylalanine [cytosol]. Transport of TrpGlyPhe, Extracellular, encoded by SLC15A1 or SLC15A2. Closed in the default model.
- H+ [extracellular] + Tryptophanyl-Glycyl-Valine [extracellular] => H+ [cytosol] + Tryptophanyl-Glycyl-Valine [cytosol]. Transport of TrpGlyVal, Extracellular, encoded by SLC15A1 or SLC15A2. Closed in the default model.
- H+ [extracellular] + Tryptophanyl-Histidyl-Methionine [extracellular] => H+ [cytosol] + Tryptophanyl-Histidyl-Methionine [cytosol]. Transport of TrpHisMet, Extracellular, encoded by SLC15A1 or SLC15A2. Closed in the default model.
- H+ [extracellular] + Tryptophanyl-Isoleucyl-Lysine [extracellular] => H+ [cytosol] + Tryptophanyl-Isoleucyl-Lysine [cytosol]. Transport of TrpIleLys, Extracellular, encoded by SLC15A1 or SLC15A2. Closed in the default model.
- H+ [extracellular] + Tryptophanyl-Isoleucyl-Tryptophan [extracellular] => H+ [cytosol] + Tryptophanyl-Isoleucyl-Tryptophan [cytosol]. Transport of TrpIleTrp, Extracellular, encoded by SLC15A1 or SLC15A2. Closed in the default model.
- H+ [extracellular] + Tryptophanyl-Leucyl-Valine [extracellular] => H+ [cytosol] + Tryptophanyl-Leucyl-Valine [cytosol]. Transport of TrpLeuVal, Extracellular, encoded by SLC15A1 or SLC15A2. Closed in the default model.
- H+ [extracellular] + Tryptophanyl-Lysine [extracellular] => H+ [cytosol] + Tryptophanyl-Lysine [cytosol]. Transport of TrpLys, Extracellular, encoded by SLC15A1 or SLC15A2. Closed in the default model.
- H+ [extracellular] + Tryptophanyl-Methionyl-Arginine [extracellular] => H+ [cytosol] + Tryptophanyl-Methionyl-Arginine [cytosol]. Transport of TrpMetArg, Extracellular, encoded by SLC15A1 or SLC15A2. Closed in the default model.
- H+ [extracellular] + Tryptophanyl-Methionyl-Valine [extracellular] => H+ [cytosol] + Tryptophanyl-Methionyl-Valine [cytosol]. Transport of TrpMetVal, Extracellular, encoded by SLC15A1 or SLC15A2. Closed in the default model.
- H+ [extracellular] + Tryptophanyl-Phenylalanine [extracellular] => H+ [cytosol] + Tryptophanyl-Phenylalanine [cytosol]. Transport of TrpPhe, Extracellular, encoded by SLC15A1 or SLC15A2. Closed in the default model.
- H+ [extracellular] + Tryptophanyl-Prolyl-Glycine [extracellular] => H+ [cytosol] + Tryptophanyl-Prolyl-Glycine [cytosol]. Transport of TrpProGly, Extracellular, encoded by SLC15A1 or SLC15A2. Closed in the default model.
- H+ [extracellular] + Tryptophanyl-Prolyl-Leucine [extracellular] => H+ [cytosol] + Tryptophanyl-Prolyl-Leucine [cytosol]. Transport of TrpProLeu, Extracellular, encoded by SLC15A1 or SLC15A2. Closed in the default model.
- H+ [extracellular] + Tryptophanyl-Prolyl-Valine [extracellular] => H+ [cytosol] + Tryptophanyl-Prolyl-Valine [cytosol]. Transport of TrpProVal, Extracellular, encoded by SLC15A1 or SLC15A2. Closed in the default model.
- H+ [extracellular] + Tryptophanyl-Seryl-Tyrosine [extracellular] => H+ [cytosol] + Tryptophanyl-Seryl-Tyrosine [cytosol]. Transport of TrpSertyr, Extracellular, encoded by SLC15A1 or SLC15A2. Closed in the default model.
- H+ [extracellular] + Tryptophanyl-Threonyl-Glutamate [extracellular] => H+ [cytosol] + Tryptophanyl-Threonyl-Glutamate [cytosol]. Transport of TrpThrGlu, Extracellular, encoded by SLC15A1 or SLC15A2. Closed in the default model.
- H+ [extracellular] + Tryptophanyl-Threonyl-Isoleucine [extracellular] => H+ [cytosol] + Tryptophanyl-Threonyl-Isoleucine [cytosol]. Transport of TrpThrIle, Extracellular, encoded by SLC15A1 or SLC15A2. Closed in the default model.
- H+ [extracellular] + Tryptophanyl-Threonyl-Tyrosine [extracellular] => H+ [cytosol] + Tryptophanyl-Threonyl-Tyrosine [cytosol]. Transport of TrpThrtyr, Extracellular, encoded by SLC15A1 or SLC15A2. Closed in the default model.
- H+ [extracellular] + Tryptophanyl-Tyrosyl-Glutamine [extracellular] => H+ [cytosol] + Tryptophanyl-Tyrosyl-Glutamine [cytosol]. Transport of TrptyrGln, Extracellular, encoded by SLC15A1 or SLC15A2. Closed in the default model.
- H+ [extracellular] + Tryptophanyl-Tyrosyl-Tyrosine [extracellular] => H+ [cytosol] + Tryptophanyl-Tyrosyl-Tyrosine [cytosol]. Transport of Trptyrtyr, Extracellular, encoded by SLC15A1 or SLC15A2. Closed in the default model.
- H+ [extracellular] + Tryptophanyl-Valyl-Aspartate [extracellular] => H+ [cytosol] + Tryptophanyl-Valyl-Aspartate [cytosol]. Transport of TrpValAsp, Extracellular, encoded by SLC15A1 or SLC15A2. Closed in the default model.
- H+ [extracellular] + Tyrosyl-Alanine [extracellular] => H+ [cytosol] + Tyrosyl-Alanine [cytosol]. Transport of TyrAla, Extracellular, encoded by SLC15A1 or SLC15A2. Closed in the default model.
- H+ [extracellular] + Tyrosyl-Alaninyl-Phenylalanine [extracellular] => H+ [cytosol] + Tyrosyl-Alaninyl-Phenylalanine [cytosol]. Transport of TyrAlaPhe, Extracellular, encoded by SLC15A1 or SLC15A2. Closed in the default model.
- H+ [extracellular] + Tyrosyl-Arginyl-Glutamate [extracellular] => H+ [cytosol] + Tyrosyl-Arginyl-Glutamate [cytosol]. Transport of TyrArgGlu, Extracellular, encoded by SLC15A1 or SLC15A2. Closed in the default model.
- H+ [extracellular] + Tyrosyl-Arginyl-Serine [extracellular] => H+ [cytosol] + Tyrosyl-Arginyl-Serine [cytosol]. Transport of TyrArgSer, Extracellular, encoded by SLC15A1 or SLC15A2. Closed in the default model.
- H+ [extracellular] + Tyrosyl-Aspartyl-Arginine [extracellular] => H+ [cytosol] + Tyrosyl-Aspartyl-Arginine [cytosol]. Transport of TyrAspArg, Extracellular, encoded by SLC15A1 or SLC15A2. Closed in the default model.
- H+ [extracellular] + Tyrosyl-Cysteinyl-Glycine [extracellular] => H+ [cytosol] + Tyrosyl-Cysteinyl-Glycine [cytosol]. Transport of TyrCysGly, Extracellular, encoded by SLC15A1 or SLC15A2. Closed in the default model.
- H+ [extracellular] + Tyrosyl-Cysteinyl-Threonine [extracellular] => H+ [cytosol] + Tyrosyl-Cysteinyl-Threonine [cytosol]. Transport of TyrCysThr, Extracellular, encoded by SLC15A1 or SLC15A2. Closed in the default model.
- H+ [extracellular] + Tyrosyl-Glutamate [extracellular] => H+ [cytosol] + Tyrosyl-Glutamate [cytosol]. Transport of TyrGlu, Extracellular, encoded by SLC15A1 or SLC15A2. Closed in the default model.
- H+ [extracellular] + Tyrosyl-Leucyl-Arginine [extracellular] => H+ [cytosol] + Tyrosyl-Leucyl-Arginine [cytosol]. Transport of TyrLeuArg, Extracellular, encoded by SLC15A1 or SLC15A2. Closed in the default model.
- H+ [extracellular] + Tyrosyl-Phenylalanyl-Tyrosine [extracellular] => H+ [cytosol] + Tyrosyl-Phenylalanyl-Tyrosine [cytosol]. Transport of TyrPhetyr, Extracellular, encoded by SLC15A1 or SLC15A2. Closed in the default model.
- H+ [extracellular] + Tyrosyl-Threonine [extracellular] => H+ [cytosol] + Tyrosyl-Threonine [cytosol]. Transport of TyrThr, Extracellular, encoded by SLC15A1 or SLC15A2. Closed in the default model.
- H+ [extracellular] + Tyrosyl-Tryptophanyl-Phenylalanine [extracellular] => H+ [cytosol] + Tyrosyl-Tryptophanyl-Phenylalanine [cytosol]. Transport of TyrTrpPhe, Extracellular, encoded by SLC15A1 or SLC15A2. Closed in the default model.
- H+ [extracellular] + Tyrosyl-Tyrosine [extracellular] => H+ [cytosol] + Tyrosyl-Tyrosine [cytosol]. Transport of Tyrtyr, Extracellular, encoded by SLC15A1 or SLC15A2. Closed in the default model.
- H+ [extracellular] + Tyrosyl-Valyl-Methionine [extracellular] => H+ [cytosol] + Tyrosyl-Valyl-Methionine [cytosol]. Transport of TyrValMet, Extracellular, encoded by SLC15A1 or SLC15A2. Closed in the default model.
- H+ [extracellular] + Valyl-Arginyl-Glycine [extracellular] => H+ [cytosol] + Valyl-Arginyl-Glycine [cytosol]. Transport of ValArgGly, Extracellular, encoded by SLC15A1 or SLC15A2. Closed in the default model.
- H+ [extracellular] + Valyl-Histidyl-Asparagine [extracellular] => H+ [cytosol] + Valyl-Histidyl-Asparagine [cytosol]. Transport of ValHisAsn, Extracellular, encoded by SLC15A1 or SLC15A2. Closed in the default model.
- H+ [extracellular] + Valyl-Leucyl-Phenylalanine [extracellular] => H+ [cytosol] + Valyl-Leucyl-Phenylalanine [cytosol]. Transport of ValLeuPhe, Extracellular, encoded by SLC15A1 or SLC15A2. Closed in the default model.
- H+ [extracellular] + Valyl-Lysyl-Tyrosine [extracellular] => H+ [cytosol] + Valyl-Lysyl-Tyrosine [cytosol]. Transport of ValLystyr, Extracellular, encoded by SLC15A1 or SLC15A2. Closed in the default model.
- H+ [extracellular] + Valyl-Phenylalanyl-Arginine [extracellular] => H+ [cytosol] + Valyl-Phenylalanyl-Arginine [cytosol]. Transport of ValPheArg, Extracellular, encoded by SLC15A1 or SLC15A2. Closed in the default model.
- H+ [extracellular] + Valyl-Prolyl-Tryptophan [extracellular] => H+ [cytosol] + Valyl-Prolyl-Tryptophan [cytosol]. Transport of ValProTrp, Extracellular, encoded by SLC15A1 or SLC15A2. Closed in the default model.
- H+ [extracellular] + Valyl-Seryl-Arginine [extracellular] => H+ [cytosol] + Valyl-Seryl-Arginine [cytosol]. Transport of ValSerArg, Extracellular, encoded by SLC15A1 or SLC15A2. Closed in the default model.
- H+ [extracellular] + Valyl-Tryptophanyl-Phenylalanine [extracellular] => H+ [cytosol] + Valyl-Tryptophanyl-Phenylalanine [cytosol]. Transport of ValTrpPhe, Extracellular, encoded by SLC15A1 or SLC15A2. Closed in the default model.
- H+ [extracellular] + Valyl-Tryptophanyl-Valine [extracellular] => H+ [cytosol] + Valyl-Tryptophanyl-Valine [cytosol]. Transport of ValTrpVal, Extracellular, encoded by SLC15A1 or SLC15A2. Closed in the default model.
- H+ [extracellular] + Valyl-Valine [extracellular] => H+ [cytosol] + Valyl-Valine [cytosol]. Transport of ValVal, Extracellular, encoded by SLC15A1 or SLC15A2. Closed in the default model.
- H+ [extracellular] + Tryptophanyl-Glycyl-Aspartate [extracellular] => H+ [cytosol] + Tryptophanyl-Glycyl-Aspartate [cytosol]. Transport of TrpGlyAsp, Extracellular, encoded by SLC15A1 or SLC15A2. Closed in the default model.